AzH1_transposed_filled_constrained (YahyaFarooqi/AntiGEM): Histidine metabolism
Organism: Bacillus subtilis subsp. subtilis str. 168
7 reactions and 6 genes.
The model file names no subsystems; reactions are grouped by the subsystem or pathway that their identifiers have in BiGG, VMH, KEGG or MetaCyc, so a group may be only a fragment of its pathway.

- Allantoate + H2O → (-)-Ureidoglycolate + Urea in the cytosol. Allantoate amidinohydrolase  reversible (EC 3.5.3.4), no gene assigned. Closed in the default model.
- H2O + L-Histidinol phosphate → L-Histidinol + Phosphate in the cytosol. Histidinol-phosphatase (EC 3.1.3.15), encoded by hisK [BSU29620].
- H2O + L-Histidinol + 2 NAD+ → 3 H+ + L-Histidine + 2 NADH in the cytosol. Histidinol dehydrogenase (EC 1.1.1.23), encoded by hisD [BSU34910].
- 1-(5-Phosphoribosyl)-5-[(5-phosphoribosylamino)methylideneamino]imidazole-4-carboxamide → 5-[(5-phospho-1-deoxyribulos-1-ylamino)methylideneamino]-1-(5-phosphoribosyl)imidazole-4-carboxamide in the cytosol. 1-(5-phosphoribosyl)-5-[(5-phosphoribosylamino)methylideneamino)imidazole-4-carboxamide isomerase (EC 5.3.1.16), encoded by hisA [BSU34880].
- ATP + Alpha-D-Ribose 5-phosphate → AMP + H+ + 5-Phospho-alpha-D-ribose 1-diphosphate in the cytosol. Phosphoribosylpyrophosphate synthetase (EC 2.7.6.1), encoded by prs [BSU00510].
- ATP + 5-Phospho-alpha-D-ribose 1-diphosphate → Diphosphate + 1-(5-Phosphoribosyl)-ATP in the cytosol. ATP phosphoribosyltransferase (EC 2.4.2.17), encoded by hisG [BSU34920].
- H2O + 1-(5-Phosphoribosyl)-ATP → H+ + Diphosphate + 1-(5-Phosphoribosyl)-AMP in the cytosol. Phosphoribosyl-ATP pyrophosphatase (EC 3.6.1.31), encoded by hisIE [BSU34860].

Genes: hisG, hisD, hisK, hisIE, hisA, prs